One subsystem of Sphingomonas_sp_MAG_02_testmultiplegenomes (TheMEMOLab/SalmonMicrobialGenomeAtlas_SMGA), a genome-scale metabolic model of an organism or community that the file does not name: 20 reactions and 24 genes.

1. Sedoheptulose 1,7-bisphosphate D-glyceraldehyde-3-phosphate-lyase, EC 4.1.2, 4.1.2.13
   Sedoheptulose 1,7-bisphosphate <=> Dihydroxyacetone phosphate + D-Erythrose 4-phosphate  (cytosol)
   Genes: Sphingomonas_sp._MAG_02__testmultiplegenomes.RAST.CDS.1520

2. Transaldolase, EC 2.2.1.2
   Glyceraldehyde 3-phosphate + Sedoheptulose 7-phosphate <=> D-Erythrose 4-phosphate + D-Fructose 6-phosphate  (cytosol)
   Genes: Sphingomonas_sp._MAG_02__testmultiplegenomes.RAST.CDS.1657

3. Transketolase, EC 2.2.1.1
   D-Erythrose 4-phosphate + D-xylulose 5-phosphate(2-) <=> D-Fructose 6-phosphate + Glyceraldehyde 3-phosphate  (cytosol)
   Genes: Sphingomonas_sp._MAG_02__testmultiplegenomes.RAST.CDS.1658

4. 2-dehydro-3-deoxy-D-gluconate-6-phosphate
   2-Dehydro-3-deoxy-D-gluconate 6-phosphate <=> Glyceraldehyde 3-phosphate + Pyruvate  (cytosol)
   Genes: Sphingomonas_sp._MAG_02__testmultiplegenomes.RAST.CDS.600

5. Transketolase, EC 2.2.1.1
   alpha-D-Ribose 5-phosphate + D-xylulose 5-phosphate(2-) <=> Glyceraldehyde 3-phosphate + Sedoheptulose 7-phosphate  (cytosol)
   Genes: Sphingomonas_sp._MAG_02__testmultiplegenomes.RAST.CDS.1658

6. Glucose 6-Phosphate Dehydrogenase, EC 1.1.1.363, 1.1.1.49
   D-Glucose 6-phosphate + Nicotinamide adenine dinucleotide phosphate <=> 6-phospho-D-glucono-1,5-lactone + proton + Nicotinamide adenine dinucleotide phosphate - reduced  (cytosol)
   Genes: Sphingomonas_sp._MAG_02__testmultiplegenomes.RAST.CDS.1334

7. 6-Phosphogluconolactonase, EC 3.1.1.31
   6-phospho-D-glucono-1,5-lactone + Water => 6-Phospho-D-gluconate + proton  (cytosol)
   Genes: Sphingomonas_sp._MAG_02__testmultiplegenomes.RAST.CDS.1332 or Sphingomonas_sp._MAG_02__testmultiplegenomes.RAST.CDS.3361

8. 6-phosphogluconate dehydratase, EC 4.2.1.12
   6-Phospho-D-gluconate => 2-Dehydro-3-deoxy-D-gluconate 6-phosphate + Water  (cytosol)
   Genes: Sphingomonas_sp._MAG_02__testmultiplegenomes.RAST.CDS.1331

9. Phosphogluconate Dehydrogenase, EC 1.1.1.351, 1.1.1.44
   6-Phospho-D-gluconate + Nicotinamide adenine dinucleotide phosphate => Carbon dioxide + Nicotinamide adenine dinucleotide phosphate - reduced + D-ribulose 5-phosphate(2-)  (cytosol)
   Genes: (Sphingomonas_sp._MAG_02__testmultiplegenomes.RAST.CDS.1656 or Sphingomonas_sp._MAG_02__testmultiplegenomes.RAST.CDS.482) or (Sphingomonas_sp._MAG_02__testmultiplegenomes.RAST.CDS.1656 or Sphingomonas_sp._MAG_02__testmultiplegenomes.RAST.CDS.482)

10. Ribulose 5-Phosphate 3-Epimerase, EC 5.1.3.1
   D-ribulose 5-phosphate(2-) <=> D-xylulose 5-phosphate(2-)  (cytosol)
   Genes: Sphingomonas_sp._MAG_02__testmultiplegenomes.RAST.CDS.1354

11. D-Xylulose 5-phosphate D-glyceraldehyde-3-phosphate-lyase
   hydrogenphosphate + D-xylulose 5-phosphate(2-) => Acetyl phosphate + Glyceraldehyde 3-phosphate + Water  (cytosol)
   Genes: Sphingomonas_sp._MAG_02__testmultiplegenomes.RAST.CDS.1792 or Sphingomonas_sp._MAG_02__testmultiplegenomes.RAST.CDS.3303

12. Ribose-5-Phosphate Isomerase, EC 5.3.1.6
   alpha-D-Ribose 5-phosphate <=> D-ribulose 5-phosphate(2-)  (cytosol)
   Genes: Sphingomonas_sp._MAG_02__testmultiplegenomes.RAST.CDS.2819

13. phosphogluconate dehydrogenase, NAD-dependent
   6-Phospho-D-gluconate + Nicotinamide adenine dinucleotide => Carbon dioxide + Nicotinamide adenine dinucleotide - reduced + D-ribulose 5-phosphate(2-)  (cytosol)
   Genes: Sphingomonas_sp._MAG_02__testmultiplegenomes.RAST.CDS.482 or Sphingomonas_sp._MAG_02__testmultiplegenomes.RAST.CDS.1656

14. Glucose dehydrogenase (ubiquinone-8 as acceptor)
   D-glucose [extracellular space] + Water [extracellular space] + Ubiquinone-8 [cytosol] => D-gluconate [extracellular space] + proton [extracellular space] + Ubiquinol-8 [cytosol]
   Genes: Sphingomonas_sp._MAG_02__testmultiplegenomes.RAST.CDS.882

15. beta-D-Glucose:NAD+ 1-oxoreductase
   beta D-glucose + Nicotinamide adenine dinucleotide <=> Gluconolactone + proton + Nicotinamide adenine dinucleotide - reduced  (cytosol)
   Genes: Sphingomonas_sp._MAG_02__testmultiplegenomes.RAST.CDS.1667

16. D-Glucono-1,5-lactone lactonohydrolase
   Gluconolactone + Water <=> D-gluconate + proton  (cytosol)
   Genes: Sphingomonas_sp._MAG_02__testmultiplegenomes.RAST.CDS.2204 or Sphingomonas_sp._MAG_02__testmultiplegenomes.RAST.CDS.3511 or Sphingomonas_sp._MAG_02__testmultiplegenomes.RAST.CDS.3720 or Sphingomonas_sp._MAG_02__testmultiplegenomes.RAST.CDS.814 or Sphingomonas_sp._MAG_02__testmultiplegenomes.RAST.CDS.3726

17. gluconokinase, EC 2.7.1.12
   ATP + D-gluconate => 6-Phospho-D-gluconate + ADP + proton  (cytosol)
   Genes: Sphingomonas_sp._MAG_02__testmultiplegenomes.RAST.CDS.3721

18. beta-D-Glucose:NADP+ 1-oxoreductase
   beta D-glucose + Nicotinamide adenine dinucleotide phosphate <=> Gluconolactone + proton + Nicotinamide adenine dinucleotide phosphate - reduced  (cytosol)
   Genes: Sphingomonas_sp._MAG_02__testmultiplegenomes.RAST.CDS.1667

19. Phosphoribosylpyrophosphate Synthetase, EC 2.7.6.1
   ATP + alpha-D-Ribose 5-phosphate <=> AMP + proton + 5-Phospho-alpha-D-ribose 1-diphosphate  (cytosol)
   Genes: Sphingomonas_sp._MAG_02__testmultiplegenomes.RAST.CDS.641

20. Xylulokinase, EC 2.7.1.17
   ATP + D-xylulose => ADP + proton + D-xylulose 5-phosphate(2-)  (cytosol)
   Genes: Sphingomonas_sp._MAG_02__testmultiplegenomes.RAST.CDS.1366

Genes: Sphingomonas_sp._MAG_02__testmultiplegenomes.RAST.CDS.600, Sphingomonas_sp._MAG_02__testmultiplegenomes.RAST.CDS.1331, Sphingomonas_sp._MAG_02__testmultiplegenomes.RAST.CDS.1520, Sphingomonas_sp._MAG_02__testmultiplegenomes.RAST.CDS.2204, Sphingomonas_sp._MAG_02__testmultiplegenomes.RAST.CDS.3511, Sphingomonas_sp._MAG_02__testmultiplegenomes.RAST.CDS.3720, Sphingomonas_sp._MAG_02__testmultiplegenomes.RAST.CDS.814, Sphingomonas_sp._MAG_02__testmultiplegenomes.RAST.CDS.3726, Sphingomonas_sp._MAG_02__testmultiplegenomes.RAST.CDS.1334, Sphingomonas_sp._MAG_02__testmultiplegenomes.RAST.CDS.882, Sphingomonas_sp._MAG_02__testmultiplegenomes.RAST.CDS.1656, Sphingomonas_sp._MAG_02__testmultiplegenomes.RAST.CDS.482, Sphingomonas_sp._MAG_02__testmultiplegenomes.RAST.CDS.3721, Sphingomonas_sp._MAG_02__testmultiplegenomes.RAST.CDS.1667, Sphingomonas_sp._MAG_02__testmultiplegenomes.RAST.CDS.1332, Sphingomonas_sp._MAG_02__testmultiplegenomes.RAST.CDS.3361, Sphingomonas_sp._MAG_02__testmultiplegenomes.RAST.CDS.641, Sphingomonas_sp._MAG_02__testmultiplegenomes.RAST.CDS.1354, Sphingomonas_sp._MAG_02__testmultiplegenomes.RAST.CDS.2819, Sphingomonas_sp._MAG_02__testmultiplegenomes.RAST.CDS.1657, Sphingomonas_sp._MAG_02__testmultiplegenomes.RAST.CDS.1658, Sphingomonas_sp._MAG_02__testmultiplegenomes.RAST.CDS.1792, Sphingomonas_sp._MAG_02__testmultiplegenomes.RAST.CDS.3303, Sphingomonas_sp._MAG_02__testmultiplegenomes.RAST.CDS.1366

Subsystem: Pentose phosphate pathway